Organism: Pseudomonas aeruginosa (strain LESB58)
Category: Metabolite Pathway / Metabolic
Propagated by homology from SMP0631162

Summary
Phospholipids are membrane components in E. coli. The major phospholipids of E. coli are phosphatidylethanolamine, phosphatidylglycerol, and cardiolipin. All phospholipids contain sn-glycerol-3-phosphate esterified with fatty acids at the sn-1 and sn-2 positions. The reaction starts from a glycerone phosphate (dihydroxyacetone phosphate) produced in glycolysis. The glycerone phosphate is transformed into an sn-glycerol 3-phosphate (glycerol 3 phosphate) by NADPH-driven glycerol-3-phosphate dehydrogenase. sn-Glycerol 3-phosphate is transformed to a 1-acyl-sn-glycerol 3-phosphate (lysophosphatidic acid). This can be achieved by an sn-glycerol-3-phosphate acyltransferase that interacts either with a long-chain acyl-CoA or with an acyl-[acp]. The 1-acyl-sn-glycerol 3-phosphate is transformed into a 1,2-diacyl-sn-glycerol 3-phosphate (phosphatidic acid) through a 1-acylglycerol-3-phosphate O-acyltransferase. This compound is then converted into a CPD-diacylglycerol through a CTP phosphatidate cytididyltransferase. CPD-diacylglycerol can be transformed either into an L-1-phosphatidylserine or an L-1-phosphatidylglycerol-phosphate through a phosphatidylserine synthase or a phosphatidylglycerophosphate synthase, respectively. The L-1-phosphatidylserine transforms into L-1-phosphatidylethanolamine through a phosphatidylserine decarboxylase. On the other hand, L-1-phosphatidylglycerol-phosphate gets transformed into an L-1-phosphatidyl-glycerol through a phosphatidylglycerophosphatase. These 2 products combine to produce a cardiolipin and an ethanolamine. The L-1 phosphatidyl-glycerol can also interact with cardiolipin synthase resulting in a glycerol and a cardiolipin.

References
PMID 19047519

Pathway: Cardiolipin Biosynthesis CL(16:0/19:1(9Z)/16:0/19:1(9Z)) (SMP0674759)